Alanine and aspartate metabolism in Acinetobacter baumannii Naval 82
Subsystem of AGORA2 Acinetobacter baumannii Naval 82, a genome-scale metabolic model of Acinetobacter baumannii Naval 82, version 2.01. It holds 10 reactions and 21 genes.

- L-alanine <-> D-alanine in the cytosol. Alanine Racemase (EC 5.1.1.1), encoded by 903921.3.674.peg or 903921.3.947.peg or 903921.3.3590.peg.
- 2 D-alanine + ATP -> ADP + D-Alanyl-D-alanine + proton + hydrogenphosphate in the cytosol. D-alanine--D-alanine ligase (EC 6.3.2.4), no gene assigned.
- D-alanine + Flavin adenine dinucleotide oxidized + Water -> Flavin adenine dinucleotide reduced + Ammonium + Pyruvate in the cytosol. D-Amino acid dehydrogenase (EC 1.4.99.1), encoded by ACINNAV82_RS15020 or ACINNAV82_RS08405.
- 2-methyl-3-oxopropanoate + L-alanine <-> (S)-3-aminoisobutyric acid + Pyruvate in the cytosol. ala-L[c]:3-oxopropanoate aminotransferase (EC 2.6.1.18), encoded by ACINNAV82_RS07485.
- N(omega)-(L-Arginino)succinate <-> L-arginine + Fumarate in the cytosol. Argininosuccinate Lyase (EC 4.3.2.1), encoded by 903921.3.1025_26.peg or 903921.3.3276_25.peg.
- L-aspartate + ATP + L-citrulline -> AMP + N(omega)-(L-Arginino)succinate + proton + Diphosphate in the cytosol. Argininosuccinate Synthase (EC 6.3.4.5), encoded by 903921.3.3100_23.peg.
- L-aspartate + ATP + L-glutamine + Water -> AMP + L-asparagine + L-glutamate + proton + Diphosphate in the cytosol. Asparagine Synthase (Glutamine-Hydrolysing) (EC 6.3.5.4), no gene assigned.
- L-asparagine + Water -> L-aspartate + Ammonium in the cytosol. L-Asparagine Amidohydrolase / Cyanoamino Acid Metabolism / Nitrogen Metabolism Ec:3.5.1.1 Ec:3.5.1.38, encoded by 903921.3.1113_15.peg or 903921.3.2771_16.peg.
- L-aspartate -> Fumarate + Ammonium in the cytosol. L-aspartase (EC 4.3.1.1), encoded by ACINNAV82_RS06735.
- 2-Oxoglutarate + L-aspartate <-> L-glutamate + Oxaloacetate in the cytosol. Aspartate Transaminase (EC 2.6.1.1), encoded by 903921.3.1171.peg or 903921.3.142.peg or 903921.3.158.peg or 903921.3.2144.peg or 903921.3.2300.peg or 903921.3.232.peg or 903921.3.233.peg or 903921.3.2624.peg or 903921.3.550.peg.